De Novo Triacylglycerol Biosynthesis TG(21:0/i-19:0/8:0) (SMP0035877, PW036779)

Organism: Homo sapiens
Category: Metabolic

Description
A triglyceride (TG, triacylglycerol, TAG, or triacylglyceride) is an ester derived from glycerol and three fatty acids. Triglycerides are the main constituents of body fat in humans and other animals, as well as vegetable fat. They are also present in the blood to enable the bidirectional transference of adipose fat and blood glucose from the liver, and are a major component of human skin oils. (Wikipedia) De novo biosynthesis of triglycerides is also known as the phosphatidic acid pathway, and it is mainly associated with the liver and adipose tissue. All membrane-localized enzymes are coloured dark green in the image. First, dihydroxyacetone phosphate (or glycerone phosphate) from glycolysis is used by the cytosolic enzyme glycerol-3-phosphate dehydrogenase [NAD(+)] to synthesize sn-glycerol 3-phosphate. Second, the mitochondrial outer membrane enzyme glycerol-3-phosphate acyltransferase esterifies an acyl-group to the sn-1 position of sn-glycerol 3-phosphate to form 1-acyl-sn-glycerol 3-phosphate (lysophosphatidic acid or LPA). The next three steps are localized to the endoplasmic reticulum membrane. The enzyme 1-acyl-sn-glycerol-3-phosphate acyltransferase converts LPA into phosphatidic acid (1,2-diacyl-sn-glycerol 3-phosphate) by esterifying an acyl-group to the sn-2 position of the glycerol backbone. Next, magnesium-dependent phosphatidate phosphatase catalyzes the conversion of phosphatidic acid into diacylglycerol. Last, the enzyme diacylglycerol O-acyltransferase synthesizes triacylglycerol from diacylglycerol and a fatty acyl-CoA.

Steps
1. NADH + Dihydroxyacetone phosphate + Hydrogen Ion => NAD + Glycerol 3-phosphate; catalyst: Glycerol-3-phosphate dehydrogenase [NAD(+)], cytoplasmic (GPD1)
2. Heneicosanoyl-CoA + Glycerol 3-phosphate => Coenzyme A + LPA(21:0/0:0); catalyst: Glycerol-3-phosphate acyltransferase 1, mitochondrial (GPAM)
3. LPA(21:0/0:0) + Isononadecanoyl-CoA => Coenzyme A + PA(21:0/i-19:0); catalyst: 1-acyl-sn-glycerol-3-phosphate acyltransferase alpha (AGPAT1)
4. Water + PA(21:0/i-19:0) => DG(21:0/i-19:0/0:0) + Phosphate; catalyst: Phosphatidate phosphatase LPIN1 (LPIN1)
5. DG(21:0/i-19:0/0:0) + Octanoyl-CoA => Coenzyme A + TG(21:0/i-19:0/8:0); catalyst: Diacylglycerol O-acyltransferase 1 (DGAT1)

Linked pathways
Glycolysis via Dihydroxyacetone phosphate

Proteins
Glycerol-3-phosphate acyltransferase 1, mitochondrial (GPAM, Q9HCL2); Glycerol-3-phosphate dehydrogenase [NAD(+)], cytoplasmic (GPD1, P21695); 1-acyl-sn-glycerol-3-phosphate acyltransferase alpha (AGPAT1, Q99943); Diacylglycerol O-acyltransferase 1 (DGAT1, O75907); Phosphatidate phosphatase LPIN1 (LPIN1, Q14693)

Metabolites
Coenzyme A; DG(21:0/i-19:0/0:0); Dihydroxyacetone phosphate; Glycerol 3-phosphate; Heneicosanoyl-CoA; Hydrogen Ion; Isononadecanoyl-CoA; LPA(21:0/0:0); NAD; NADH; Octanoyl-CoA; PA(21:0/i-19:0); Phosphate; TG(21:0/i-19:0/8:0); Water

References
PMID 18238778, PMID 21873652, PMID 16214399, PMID 8944226, PMID 24549054, PMID 7772607, PMID 14702039, PMID 17974005